Path2Models BMID000000141792: Butirosin and neomycin biosynthesis
Organism: Rhodococcus equi (strain 103S)
3 reactions and 13 genes.
The model assigns no subsystems; reactions are grouped by the KEGG pathway of their KEGG reaction, so a group may be only a fragment of its pathway. Arrows are two-way because the pipeline did not curate directions.

1. ATP:D-glucose 6-phosphotransferase, EC 2.7.1.1, 2.7.1.2
   H(+) + beta-D-glucose 6-phosphate(2-) + ADP ⇌ ATP + D-glucopyranose  (intracellular)
   Genes: REQ_28090 or REQ_41200
   KEGG R00299

2. FMNH2:NADP+ oxidoreductase, EC 1.5.1.-, 1.5.1.29, 1.5.1.38, 1.5.1.39
   2 H(+) + flavin mononucleotide + NADPH ⇌ FMNH2 + NADP(+)  (intracellular)
   Genes: REQ_12740 or MetaCyc_GHKP_539_MONOMER or MetaCyc_GHKP_655_MONOMER or MetaCyc_GHKP_2842_MONOMER or MetaCyc_GHKP_3115_MONOMER or MetaCyc_GHKP_3582_MONOMER or MetaCyc_GHKP_4243_MONOMER or MetaCyc_GHKP_3090_MONOMER or MetaCyc_GHKP_3433_MONOMER
   KEGG R05706

3. FMNH2:NAD+ oxidoreductase, EC 1.5.1.-, 1.5.1.29, 1.5.1.39, 1.5.1.41, 1.5.1.42
   2 H(+) + NADH(2-) + flavin mononucleotide ⇌ FMNH2 + NAD(+)  (intracellular)
   Genes: REQ_12740 or MetaCyc_GHKP_4253_MONOMER or MetaCyc_GHKP_4432_MONOMER
   KEGG R05705

Genes: REQ_28090, REQ_41200, REQ_12740, MetaCyc_GHKP_539_MONOMER, MetaCyc_GHKP_655_MONOMER, MetaCyc_GHKP_2842_MONOMER, MetaCyc_GHKP_3115_MONOMER, MetaCyc_GHKP_3582_MONOMER, MetaCyc_GHKP_4243_MONOMER, MetaCyc_GHKP_3090_MONOMER, MetaCyc_GHKP_3433_MONOMER, MetaCyc_GHKP_4253_MONOMER, MetaCyc_GHKP_4432_MONOMER